Cardiolipin Biosynthesis CL(18:4(6Z,9Z,12Z,15Z)/18:2(9Z,12Z)/22:5(7Z,10Z,13Z,16Z,19Z)/22:6(4Z,7Z,10Z,13Z,16Z,19Z)) (SMP0298100)

Organism: Mus musculus
Category: Metabolite Pathway / Metabolic

Summary:
Cardiolipin (CL) is an important component of the inner mitochondrial membrane where it constitutes about 20% of the total lipid composition. It is essential for the optimal function of numerous enzymes that are involved in mitochondrial energy metabolism (Wikipedia). Cardiolipin biosynthesis occurs mainly in the mitochondria, but there also exists an alternative synthesis route for CDP-diacylglycerol that takes place in the endoplasmic reticulum. This second route may supplement this pathway. All membrane-localized enzymes are coloured dark green in the image. First, dihydroxyacetone phosphate (or glycerone phosphate) from glycolysis is used by the cytosolic enzyme glycerol-3-phosphate dehydrogenase [NAD(+)] to synthesize sn-glycerol 3-phosphate. Second, the mitochondrial outer membrane enzyme glycerol-3-phosphate acyltransferase esterifies an acyl-group to the sn-1 position of sn-glycerol 3-phosphate to form 1-acyl-sn-glycerol 3-phosphate (lysophosphatidic acid or LPA). Third, the enzyme 1-acyl-sn-glycerol-3-phosphate acyltransferase converts LPA into phosphatidic acid (PA or 1,2-diacyl-sn-glycerol 3-phosphate) by esterifying an acyl-group to the sn-2 position of the glycerol backbone. PA is then transferred to the inner mitochondrial membrane to continue cardiolipin synthesis. Fourth, magnesium-dependent phosphatidate cytidylyltransferase catalyzes the conversion of PA into CDP-diacylglycerol. Fifth, CDP-diacylglycerol--glycerol-3-phosphate 3-phosphatidyltransferase synthesizes phosphatidylglycerophosphate (PGP). Sixth, phosphatidylglycerophosphatase and protein-tyrosine phosphatase dephosphorylates PGP to form phosphatidylglycerol (PG). Last, cardiolipin synthase catalyzes the synthesis of cardiolipin by transferring a phosphatidyl group from a second CDP-diacylglycerol to PG. It requires a divalent metal cation cofactor.

References:
PMID 3027100, PMID 3755721, PMID 3015943, PMID 1721057, PMID 16682971, PMID 16141072